AGORA2 Escherichia coli p0305293 3: CoA synthesis
Organism: Escherichia coli p0305293 3
12 reactions and 10 genes.

1. 3-methyl-2-oxobutanoate hydroxymethyltransferase (MOHMT), EC 2.1.2.11
   3-methyl-2-oxobutanoate + Water + 5,10-Methylenetetrahydrofolate => 2-Dehydropantoate + 5,6,7,8-Tetrahydrofolate  (cytosol)
   Genes: 1116091.3.471.peg

2. 2-dehydropantoate 2-reductase (DPR), EC 1.1.1.169
   2-Dehydropantoate + proton + Nicotinamide adenine dinucleotide phosphate - reduced => Nicotinamide adenine dinucleotide phosphate + (R)-Pantoate  (cytosol)
   Genes: 1116091.3.814.peg

3. pantothenate synthase (PANTS), EC 6.3.2.1
   beta-alanine + ATP + (R)-Pantoate => AMP + proton + (R)-Pantothenate + Diphosphate  (cytosol)
   Genes: 1116091.3.470.peg

4. Pantothenate Kinase (PNTK), EC 2.7.1.33
   ATP + (R)-Pantothenate => D-4-Phosphopantothenate + ADP + proton  (cytosol)
   Genes: 1116091.3.591_7.peg

5. Phosphopantothenate-Cysteine Ligase (PPNCL3), EC 6.3.2.-, 6.3.2.5
   D-4-Phosphopantothenate + ATP + L-cysteine => N-((R)-4-Phosphopantothenoyl)-L-cysteine + AMP + proton + Diphosphate  (cytosol)
   Genes: ECP03052933_RS21620

6. Phosphopantothenoylcysteine Decarboxylase (PPCDC), EC 4.1.1.36
   N-((R)-4-Phosphopantothenoyl)-L-cysteine + proton => Carbon dioxide + Pantetheine 4-phosphate  (cytosol)
   Genes: 1116091.3.4280.peg

7. Phosphopantetheine Adenylyltransferase (Ec 2.7.7.3) (PTPAT)
   ATP + proton + Pantetheine 4-phosphate => Dephospho-CoA + Diphosphate  (cytosol)
   Genes: 1116091.3.4275_15.peg

8. Dephospho Coenzyme A Kinase (DPCOAK), EC 2.7.1.24
   ATP + Dephospho-CoA => ADP + Coenzyme A + proton  (cytosol)
   Genes: 1116091.3.440_12.peg

9. ATP:Pantothenate 4-Phosphotransferase (r0578), EC 2.7.1.33
   ATP + pantetheine <=> ADP + proton + Pantetheine 4-phosphate  (cytosol)
   Genes: 1116091.3.591_7.peg

10. (R)-4-Phosphopantothenate:L-Cysteine Ligase Ec:6.3.2.5 (r0671)
   D-4-Phosphopantothenate + CTP + L-cysteine => N-((R)-4-Phosphopantothenoyl)-L-cysteine + CMP + proton + Diphosphate  (cytosol)
   Genes: 1116091.3.4280.peg

11. acyl-carrier protein synthase (ACPS1), EC 2.7.8.7
   apoprotein + Coenzyme A => acyl carrier protein + proton + adenosine 3,5-bismonophosphate(4-)  (cytosol)
   Genes: ECP03052933_RS15785

12. [acyl-carrier-protein] phosphodiesterase (ACPpds), EC 3.1.4.14
   acyl carrier protein + Water => apoprotein + proton + Pantetheine 4-phosphate  (cytosol)
   Genes: ECP03052933_RS03990